AGORA2 Streptococcus agalactiae MRI Z1 012: Tetrahydrobiopterin metabolism
Organism: Streptococcus agalactiae MRI Z1 012
4 reactions and 4 genes.

- GTP + H2O => 7,8-dihydroneopterin 3-triphosphate(4-) + Formate + H+ in the cytosol. GTP Cyclohydrolase I (EC 3.5.4.16), encoded by 1154863.3.889_1.peg.
- 4a-hydroxytetrahydrobiopterin => 6,7-dihydrobiopterin + H2O in the cytosol. Tetrahydrobiopterin-4A-Carbinolamine Dehydratase, encoded by WP_000403391.1.
- 6,7-dihydrobiopterin + H+ + NADH => NAD+ + 5,6,7,8-tetrahydrobiopterin in the cytosol. 6, 7-Dihydropteridine Reductase (EC 1.5.1.34), encoded by SAG0139_RS120965 or SAG0139_RS112210.
- 6,7-dihydrobiopterin + H+ + NADPH => NADP+ + 5,6,7,8-tetrahydrobiopterin in the cytosol. NADPH:6, 7-Dihydropteridine Oxidoreductase Ec:1.5.1.34, encoded by SAG0139_RS112210 or SAG0139_RS120965.

Genes: SAG0139_RS120965, SAG0139_RS112210, 1154863.3.889_1.peg, WP_000403391.1